Pentose and glucuronate interconversions in Paracidovorax konjaci
Subsystem of 32040.0 (lanl/friendlyNets), a genome-scale metabolic model of Paracidovorax konjaci. It holds 5 reactions and 6 genes.
The model file names no subsystems; reactions are grouped by the subsystem or pathway that their identifiers have in BiGG, VMH, KEGG or MetaCyc, so a group may be only a fragment of its pathway.

1. D-arabinitol:NAD 4-oxidoreductase, EC 1.1.1.11
   D-Lyxitol + NAD <-> D-Lyxulose + NADH + H+  (cytosol)
   Genes: SFD31995.1

2. ATP:D-xylulose 5-phosphotransferase, EC 2.7.1.17
   ATP + D-Lyxulose -> D-Xylulose5-phosphate + ADP + H+  (cytosol)
   Genes: SFD32047.1

3. UTP:alpha-D-glucose-1-phosphate uridylyltransferase, EC 2.7.7.9
   UTP + Glucose-1-phosphate -> UDP-glucose + PPi  (cytosol)
   Genes: SFE18882.1

4. 2,5-dioxopentanoate:NADP+ 5-oxidoreductase, EC 1.2.1.26, 1.2.1.3
   H2O + NADP + 2,5-Dioxopentanoate -> NADPH + 2-Oxoglutarate + 2 H+  (cytosol)
   Genes: SFD73189.1 or SFD38878.1

5. D-altronate hydro-lyase (2-dehydro-3-deoxy-D-gluconate-forming), EC 4.2.1.7
   D-Altronate -> 2-keto-3-deoxygluconate + H2O  (cytosol)
   Genes: SFE32186.1

Genes: SFD31995.1, SFD32047.1, SFE18882.1, SFD73189.1, SFD38878.1, SFE32186.1